bin17.mdl (vicru93/Community-scale-metabolic-modelling-in-AD): Exchange and demand reactions
Organism: an organism or community that the file does not name
56 reactions.

Boundary reactions, extracellular space, both ways: Fumarate; BIOT; Pb; Cu2+; Salicin; Methanamine; Sulfite; Enterobactin; L-Arginine; Fe-enterochlin; Ornithine; Ursin; Thiamin; Cl-; Ca2+; Co2+; Mn2+; Cd2+; D-Glucose; NADP; N-Acetyl-D-glucosamine; Nicotinamide ribonucleotide; Propionate; TRHL; D-Fructose; Maltose; Formate; CoA; K+; Folate; Hg2+; Riboflavin; fe3; D-Mannose; NH3; Sulfate; Niacin; GLUM; D-Mannitol; Sucrose; H+; Zn2+; Tetrathionate; L-Malate; D-Lactate; H2O; Acetate; CO2; phosphoserine; Pyruvate; Mg; 2-Oxoglutarate; Na+; Dulcose; L-Serine.
Boundary reactions, cytosol, leaves the system: Biomass.